A KEGG organism pathway
Organism: Bacillus cereus AH820 (Prokaryotes > Bacteria > Bacilli > Bacillus)
Genes are placed on KEGG's reference pathway by orthology. The organism may not use every step.

[Reaction sequence 1]
1. 3-Dehydroshikimate => 3,4-Dihydroxybenzoate. 3-Dehydroshikimate <=> 3,4-Dihydroxybenzoate + H2O (R01627, EC 4.2.1.118). Catalysed by 3-dehydroshikimate dehydratase: asbF (BCAH820_2021).
2. 3,4-Dihydroxybenzoate => (3,4-Dihydroxybenzoyl)adenylate. ATP + 3,4-Dihydroxybenzoate <=> Diphosphate + (3,4-Dihydroxybenzoyl)adenylate (R12576, EC 6.2.1.62). Catalysed by 3,4-dihydroxybenzoate---[aryl-carrier protein] ligase: asbC (BCAH820_2018).
3. (3,4-Dihydroxybenzoyl)adenylate => 3,4-Dihydroxybenzoyl-[aryl-carrier protein]. (3,4-Dihydroxybenzoyl)adenylate + Aryl-carrier protein <=> AMP + 3,4-Dihydroxybenzoyl-[aryl-carrier protein] (R12577, EC 6.2.1.62). Catalysed by 3,4-dihydroxybenzoate---[aryl-carrier protein] ligase: asbC.
4. New starting compound: Spermidine + Citrate => N-Citryl-spermidine. Spermidine + Citrate + ATP <=> N-Citryl-spermidine + AMP + Diphosphate (R12596, EC 6.3.2.-). Catalysed by spermidine-citrate ligase: asbA (BCAH820_2016).
5. N-Citryl-spermidine => N8,N'8-Citryl-bis(spermidine). N-Citryl-spermidine + Spermidine + ATP <=> N8,N'8-Citryl-bis(spermidine) + AMP + Diphosphate (R12598, EC 6.3.2.-). Catalysed by 3,4-dihydroxybenzoyl-citryl-spermidine/N-citryl-spermidine--spermidine ligase: asbB (BCAH820_2017).
6. N8,N'8-Citryl-bis(spermidine) => N1-(3,4-Dihydroxybenzoyl)-N8,N'8-citryl-bis(spermidine). N8,N'8-Citryl-bis(spermidine) + 3,4-Dihydroxybenzoyl-[aryl-carrier protein] <=> N1-(3,4-Dihydroxybenzoyl)-N8,N'8-citryl-bis(spermidine) + Aryl-carrier protein (R12600). Catalysed by petrobactin synthase: asbE (BCAH820_2020).
7. From the product of step 4: N-Citryl-spermidine + 3,4-Dihydroxybenzoyl-[aryl-carrier protein] => N1-(3,4-Dihydroxybenzoyl)-N8-citryl spermidine. N-Citryl-spermidine + 3,4-Dihydroxybenzoyl-[aryl-carrier protein] <=> N1-(3,4-Dihydroxybenzoyl)-N8-citryl spermidine + Aryl-carrier protein (R12597). Catalysed by petrobactin synthase: asbE.
8. N1-(3,4-Dihydroxybenzoyl)-N8-citryl spermidine => N1-(3,4-Dihydroxybenzoyl)-N8,N'8-citryl-bis(spermidine). N1-(3,4-Dihydroxybenzoyl)-N8-citryl spermidine + Spermidine + ATP <=> N1-(3,4-Dihydroxybenzoyl)-N8,N'8-citryl-bis(spermidine) + AMP + Diphosphate (R12599, EC 6.3.2.-). Catalysed by 3,4-dihydroxybenzoyl-citryl-spermidine/N-citryl-spermidine--spermidine ligase: asbB.
9. N1-(3,4-Dihydroxybenzoyl)-N8,N'8-citryl-bis(spermidine) => Petrobactin. N1-(3,4-Dihydroxybenzoyl)-N8,N'8-citryl-bis(spermidine) + 3,4-Dihydroxybenzoyl-[aryl-carrier protein] <=> Petrobactin + Aryl-carrier protein (R12601). Catalysed by petrobactin synthase: asbE.

[Further reactions]
Links L-Aspartate 4-semialdehyde and L-2,4-Diaminobutanoate. L-Glutamate + L-Aspartate 4-semialdehyde <=> 2-Oxoglutarate + L-2,4-Diaminobutanoate (R06977, EC 2.6.1.76). Catalysed by diaminobutyrate-2-oxoglutarate transaminase: BCAH820_3290.

[Other genes on the map]
asbD (BCAH820_2019): petrobactin biosynthesis aryl carrier protein AsbD [K24111]

This pathway is Biosynthesis of various siderophores - Bacillus cereus AH820.
KEGG pathway bcu00975
Class: Metabolism > Biosynthesis of other secondary metabolites

[Modules complete in this genome]
Petrobactin biosynthesis, spermidine => petrobactin (M01060)
